One subsystem of Lactobacillus plantarum strain Lp1612 (Tjmoutinho/Lactobacillus), a genome-scale metabolic model of Lactiplantibacillus plantarum: 3 reactions and 5 genes.
The model file names no subsystems; reactions are grouped by the subsystem or pathway that their identifiers have in BiGG, VMH, KEGG or MetaCyc, so a group may be only a fragment of its pathway.

1. ATP:acetate phosphotransferase, EC 2.7.2.1, 2.7.2.15
   ATP + Acetate <-> ADP + Acetylphosphate  (cytosol)
   Genes: 1590_._181_._peg_._200 or 1590_._181_._peg_._293 or 1590_._181_._peg_._840

2. acetyl-CoA:phosphate acetyltransferase, EC 2.3.1.8
   Phosphate + Acetyl-CoA <-> CoA + Acetylphosphate  (cytosol)
   Genes: 1590_._181_._peg_._2537

3. L-arginine:taurine amidinotransferase, EC 2.1.4.1
   L-Arginine + Taurine <-> Ornithine + Taurocyamine  (cytosol)
   Genes: 1590_._181_._peg_._542

Genes: 1590_._181_._peg_._200, 1590_._181_._peg_._293, 1590_._181_._peg_._840, 1590_._181_._peg_._542, 1590_._181_._peg_._2537

Subsystem: Taurine and hypotaurine metabolism